One subsystem of AGORA2 Acinetobacter baumannii ABNIH23, a genome-scale metabolic model of Acinetobacter baumannii ABNIH23, version 2.01: 11 reactions and 22 genes.

1. Acetyl Coenzyme A C-Acetyltransferase, EC 2.3.1.9
   2 Acetyl-CoA <=> Acetoacetyl-CoA + CoA  (cytosol)
   Genes: (ABNIH23_RS29315 or ABNIH23_RS38425 or ABNIH23_RS26610 or ABNIH23_RS26565 or ABNIH23_RS37665) or (ABNIH23_RS25405 or ABNIH23_RS26565 or ABNIH23_RS37665 or ABNIH23_RS35200 or ABNIH23_RS26610 or ABNIH23_RS38425 or ABNIH23_RS29315 or ABNIH23_RS26355)

2. anthranilate synthase, EC 4.1.3.27
   chorismate + L-glutamine => anthranilate + L-glutamate + H+ + Pyruvate  (cytosol)
   Genes: 1094487.3.2294_2.peg or 1094487.3.909_1.peg

3. anthranilate phosphoribosyltransferase, EC 2.4.2.18
   anthranilate + 5-Phospho-alpha-D-ribose 1-diphosphate => Diphosphate + N-(5-Phospho-D-ribosyl)anthranilate  (cytosol)
   Genes: 1094487.3.2297_5.peg

4. phosphoribosylanthranilate isomerase, EC 5.3.1.24
   N-(5-Phospho-D-ribosyl)anthranilate <=> 1-(2-Carboxyphenylamino)-1-deoxy-D-ribulose 5-phosphate  (cytosol)
   Genes: 1094487.3.1090_6.peg or 1094487.3.1091_6.peg

5. indole-3-glycerol-phosphate synthase, EC 4.1.1.48
   1-(2-Carboxyphenylamino)-1-deoxy-D-ribulose 5-phosphate + H+ => C-(3-Indolyl)-glycerol 3-phosphate + CO2 + H2O  (cytosol)
   Genes: 1094487.3.2298_9.peg

6. tryptophan synthase (indoleglycerol phosphate), EC 4.2.1.20
   C-(3-Indolyl)-glycerol 3-phosphate + L-serine => Glyceraldehyde 3-phosphate + H2O + L-tryptophan  (cytosol)
   Genes: 1094487.3.1083_10.peg or 1094487.3.1089_11.peg

7. (1S,2R)-1-C-(indol-3-yl)glycerol 3-phosphate, EC 4.2.1.20
   C-(3-Indolyl)-glycerol 3-phosphate <=> Glyceraldehyde 3-phosphate + Indole  (cytosol)
   Genes: ABNIH23_RS25835 and ABNIH23_RS25860

8. tryptophan synthase (indole), EC 4.2.1.122, 4.2.1.20
   Indole + L-serine => H2O + L-tryptophan  (cytosol)
   Genes: ABNIH23_RS25835 and ABNIH23_RS25860

9. anthranilate synthase 2, EC 4.1.3.27
   chorismate + Ammonium => anthranilate + H2O + H+ + Pyruvate  (cytosol)
   Genes: ABNIH23_RS24950 and ABNIH23_RS31840

10. N-Formyl-L-Kynurenine Amidohydrolase, EC 3.5.1.9
   N-formyl-L-kynurenine + H2O => L-kynurenine + Formate + H+  (cytosol)
   Genes: ABNIH23_RS38390

11. 3-Hydroxy-L-Kynurenine Hydrolase, EC 3.7.1.3
   H2O + 3-hydroxy-L-kynurenine => 3-hydroxyanthranilate + L-alanine  (cytosol)
   Genes: ABNIH23_RS38400

Genes: ABNIH23_RS29315, ABNIH23_RS38425, ABNIH23_RS26610, ABNIH23_RS26565, ABNIH23_RS37665, ABNIH23_RS25405, ABNIH23_RS35200, ABNIH23_RS26355, 1094487.3.2297_5.peg, 1094487.3.2294_2.peg, 1094487.3.909_1.peg, ABNIH23_RS24950, ABNIH23_RS31840, ABNIH23_RS38390, ABNIH23_RS38400, 1094487.3.2298_9.peg, 1094487.3.1090_6.peg, 1094487.3.1091_6.peg, 1094487.3.1083_10.peg, 1094487.3.1089_11.peg, ABNIH23_RS25835, ABNIH23_RS25860

Subsystem: Tryptophan metabolism